Transport [c, g] in Saccharomyces cerevisiae S288C
Subsystem of Model Exported from COBRA Toolbox (hongzhonglu/yeast_GEM_multi_omics_analysis), a genome-scale metabolic model of Saccharomyces cerevisiae S288C. It holds 12 reactions and 1 gene.

1. GDP transport (r_1801)
   GDP (s_0740) ⇌ GDP (s_0739)  (cytoplasm)

2. H+ diffusion (r_1826)
   H+ (s_0794) ⇌ H+ (s_0797)  (cytoplasm)

3. water diffusion (r_2095)
   H2O (s_0803) ⇌ H2O (s_0806)  (cytoplasm)

4. ceramide transport (r_4051)
   ceramide backbone (s_3721) → ceramide backbone (s_3722)  (cytoplasm)
   Note: pseudo-reaction part of the SLIMEr formalism (PR #112); units in mg/gDWh

5. inositol phosphomannosylinositol phosphoceramide transport (r_4052)
   inositol phosphomannosylinositol phosphoceramide backbone (s_0859) → inositol phosphomannosylinositol phosphoceramide backbone (s_3723)  (cytoplasm)
   Note: pseudo-reaction part of the SLIMEr formalism (PR #112); units in mg/gDWh

6. inositol-P-ceramide transport (r_4053)
   inositol-P-ceramide backbone (s_0892) → inositol-P-ceramide backbone (s_3724)  (cytoplasm)
   Note: pseudo-reaction part of the SLIMEr formalism (PR #112); units in mg/gDWh

7. mannosylinositol phosphorylceramide transport (r_4054)
   mannosylinositol phosphorylceramide backbone (s_1114) → mannosylinositol phosphorylceramide backbone (s_3725)  (cytoplasm)
   Note: pseudo-reaction part of the SLIMEr formalism (PR #112); units in mg/gDWh

8. Anion/proton exchange transporter GEF1 (CLC protein GEF1) (ClC-A) (ClC-Y1) (Voltage-gated chloride channel) [Cleaved into: GEF1 N-terminal; GEF1 C-terminal] (r_4263)
   chloride (s_3926) ⇌ chloride (s_3778)  (cytoplasm)
   Genes: GEF1 [YJR040W]
   Note: added after new annotation (PR #142)

9. phosphate transport (r_4607)
   phosphate (s_1322) ⇌ phosphate (s_1325)  (cytoplasm)

10. UDP transport (r_4609)
   UDP (s_1538) ⇌ UDP (s_1539)  (cytoplasm)
   Note: added after Gapfilling (PR #185); unknown transporter

11. UMP transport (r_4611)
   UMP (s_1545) ⇌ UMP (s_1546)  (cytoplasm)

12. UDP-N-acetyl-alpha-D-glucosamine transport (r_4628)
   UDP-N-acetyl-alpha-D-glucosamine (s_1544) ⇌ UDP-N-acetyl-alpha-D-glucosamine (s_4025)  (cytoplasm)